AGORA2 Bacillus cereus BAG3O 2: Glutamate metabolism
Organism: Bacillus cereus BAG3O 2
16 reactions and 27 genes.

- 1-Pyrroline-5-carboxylate + 2 H2O + NAD+ → L-glutamate + H+ + NADH in the cytosol. 1-pyrroline-5-carboxylate dehydrogenase (EC 1.5.1.12), encoded by IE1_RS26075. MetaNetX MNXR69619.
- ATP + L-glutamate + H+ ⇌ ADP + L-Glutamyl 1-phosphate in the cytosol. ATP:L-glutamate 1-phosphotransferase, encoded by IE1_RS02220 or WP_001036350.1.
- ATP + L-glutamate + Ammonium → ADP + L-glutamine + H+ + phosphate in the cytosol. Glutamine Synthetase (EC 6.3.1.2), encoded by 1053182.3.1833_18.peg. Rhea 16172; KEGG R00253; MetaNetX MNXR100024.
- D-Glutamyl-peptide + L-glutamine ⇌ 5-L-Glutamyl-D-glutamyl-peptide + Ammonium in the cytosol. L-Glutamine:D-glutamyl-peptide 5-glutamyltransferase, encoded by WP_000635342.1 or IE1_RS07985.
- L-glutamine + H2O → L-glutamate + Ammonium in the cytosol. glutaminase (EC 1.4.1.13, 1.4.7.1, 3.5.1.2, 3.5.1.38, 4.3.3.6, 6.3.4.2, 6.3.5.2, 6.3.5.4, 6.3.5.5), encoded by 1053182.3.2449.peg or 1053182.3.5094.peg. Rhea 15892; KEGG R00256; MetaNetX MNXR100030.
- L-glutamate + H+ → 4-Aminobutanoate + CO2 in the cytosol. Glutamate Decarboxylase (EC 4.1.1.15), encoded by WP_000084897.1 or IE1_RS07990 or WP_001075293.1. Rhea 17788; KEGG R00261; MetaNetX MNXR95942.
- 4-Aminobutanoate + 2-Oxoglutarate → L-glutamate + Succinic semialdehyde in the cytosol. 4-aminobutyrate transaminase (EC 2.6.1.19), encoded by IE1_RS25995.
- L-glutamate + H2O + NAD+ → 2-Oxoglutarate + H+ + NADH + Ammonium in the cytosol. glutamate dehydrogenase (NAD) (EC 1.4.1.4), encoded by 1053182.3.4106_6.peg. MetaNetX MNXR82979.
- 2-Oxoglutarate + D-alanine ⇌ D-Glutamate + Pyruvate in the cytosol. D-alanine transaminase (EC 2.6.1.21), encoded by (IE1_RS17215 or IE1_RS01730) or (WP_000312925.1 or WP_000648387.1). MetaNetX MNXR629.
- D-Glutamate ⇌ 5-Oxo-D-proline + H2O in the cytosol. D-Glutamate hydro-lyase (cyclizing), encoded by IE1_RS05590 or WP_000621698.1.
- D-Glutamate + H2O + O2 → 2-Oxoglutarate + Hydrogen peroxide + Ammonium in the cytosol. D-Glutamate(D-aspartate):oxygen oxidoreductase (deaminating), encoded by WP_001215268.1.
- L-glutamate + H2O + NADP+ ⇌ 2-Oxoglutarate + H+ + NADPH + Ammonium in the cytosol. glutamate dehydrogenase (NADP) (EC 1.4.1.4), encoded by 1053182.3.4106_2.peg. MetaNetX MNXR82980.
- 2 L-glutamate + NADP+ ⇌ 2-Oxoglutarate + L-glutamine + H+ + NADPH in the cytosol. L-Glutamate:NADP+ oxidoreductase (transaminating) (EC 1.4.1.13), encoded by unknown gene and (IE1_RS25210 or IE1_RS14170 or IE1_RS13655). MetaNetX MNXR31609.
- 2-Oxoglutarate + L-glutamine + H+ + NADH → 2 L-glutamate + NAD+ in the cytosol. glutamate synthase (NADH2) (EC 1.4.1.13), encoded by 1053182.3.5063_1.peg. MetaNetX MNXR31608.
- D-Glutamate ⇌ L-glutamate in the cytosol. glutamate racemase (EC 5.1.1.3), encoded by 1053182.3.1049.peg or 1053182.3.4739.peg. MetaNetX MNXR31606.
- L-Glutamate 5-semialdehyde + H2O + NAD+ → L-glutamate + 2 H+ + NADH in the cytosol. 1-pyrroline-5-carboxylate dehydrogenase (EC 1.5.1.12), encoded by IE1_RS26075. MetaNetX MNXR32297.

Genes: IE1_RS25995, IE1_RS17215, IE1_RS01730, WP_000312925.1, WP_000648387.1, IE1_RS02220, WP_001036350.1, 1053182.3.1833_18.peg, WP_000084897.1, IE1_RS07990, WP_001075293.1, 1053182.3.4106_6.peg, 1053182.3.4106_2.peg, WP_000635342.1, IE1_RS07985, IE1_RS05590, WP_000621698.1, 1053182.3.2449.peg, 1053182.3.5094.peg, WP_001215268.1, IE1_RS25210, IE1_RS14170, IE1_RS13655, 1053182.3.1049.peg, 1053182.3.4739.peg, 1053182.3.5063_1.peg, IE1_RS26075